One subsystem of Pseudomonas_aeruginosa_W70332_SEED_model (liaochen1988/Source_code_for_Pseudomonas_Metabolomics_Paper), a genome-scale metabolic model of Pseudomonas aeruginosa: 13 reactions and 13 genes.
The model file names no subsystems; reactions are grouped by the subsystem or pathway that their identifiers have in BiGG, VMH, KEGG or MetaCyc, so a group may be only a fragment of its pathway.

- L-Glutamine + Chorismate <=> L-Glutamate + ADC in the cytosol_0. chorismate:L-glutamine aminotransferase (EC 2.6.1.85), encoded by fig|287.6630.peg.692 or fig|287.6630.peg.692 or fig|287.6630.peg.3726.
- ATP + L-Glutamate + Dihydropteroate => ADP + Phosphate + H+ + Dihydrofolate in the cytosol_0. 7,8-dihydropteroate:L-glutamate ligase (ADP-forming) (EC 6.3.2.12, 6.3.2.17), encoded by fig|287.6630.peg.1902 and fig|287.6630.peg.1902.
- ATP + L-Glutamate + Tetrahydrofolate => ADP + Phosphate + H+ + THF-L-glutamate in the cytosol_0. Tetrahydrofolate:L-glutamate gamma-ligase (ADP-forming) (EC 6.3.2.17), encoded by fig|287.6630.peg.1902 and fig|287.6630.peg.1902.
- ADC => Pyruvate + H+ + ABEE in the cytosol_0. 4-amino-4-deoxychorismate pyruvate-lyase (EC 4.1.3.38), encoded by fig|287.6630.peg.2102.
- ABEE + 2-Amino-4-hydroxy-6-hydroxymethyl-7-8-dihydropteridinediphosphate => PPi + H+ + Dihydropteroate in the cytosol_0. 2 amino 4 hydroxy 6 hydroxymethyl 7 8 dihydropteridine diphosphate 4 aminobenzoate 2 amino 4 hydroxydihydropteridine 6 methenyltransferase (EC 2.5.1.15), encoded by fig|287.6630.peg.5484 or fig|287.6630.peg.1856.
- ABEE + 6-hydroxymethyl dihydropterin <=> H2O + Dihydropteroate in the cytosol_0. 2 amino 4 hydroxy 6 hydroxymethyl 7 8 dihydropteridine 4 aminobenzoate 2 amino 4 hydroxydihydropteridine 6 methenyltransferase (EC 2.5.1.15), encoded by fig|287.6630.peg.5484 or fig|287.6630.peg.1856.
- H2O + GTP => Formamidopyrimidine nucleoside triphosphate in the cytosol_0. GTP 8 9 hydrolase (EC 3.5.4.16), encoded by (fig|287.6630.peg.3824 or fig|287.6630.peg.1570) or fig|287.6630.peg.6308.
- H2O + Formamidopyrimidine nucleoside triphosphate <=> Formate + H+ + 2,5-Diaminopyrimidine nucleoside triphosphate in the cytosol_0. formamidopyrimidine nucleoside triphosphate amidohydrolase (EC 3.5.4.16), encoded by (fig|287.6630.peg.1570 or fig|287.6630.peg.3824) or fig|287.6630.peg.6308.
- 2,5-Diaminopyrimidine nucleoside triphosphate <=> 2,5-Diamino-6-(5'-triphosphoryl-3',4'-trihydroxy-2'-oxopentyl)- amino-4-oxopyrimidine in the cytosol_0. 2 5 Diaminopyrimidine nucleoside triphosphate mutase (EC 3.5.4.16), encoded by (fig|287.6630.peg.3824 or fig|287.6630.peg.1570) or fig|287.6630.peg.6308.
- 2,5-Diamino-6-(5'-triphosphoryl-3',4'-trihydroxy-2'-oxopentyl)- amino-4-oxopyrimidine => H2O + 7,8-Dihydroneopterin 3'-triphosphate in the cytosol_0. 2 Amino 4 hydroxy 6 erythro 1 2 3 trihydroxypropyl dihydropteridine triphosphate hydrolase (EC 3.5.4.16), encoded by (fig|287.6630.peg.3824 or fig|287.6630.peg.1570) or fig|287.6630.peg.6308.
- 3 H2O + 7,8-Dihydroneopterin 3'-triphosphate => 3 Phosphate + 3 H+ + Dihydroneopterin in the cytosol_0. 2 Amino 4 hydroxy 6 erythro 1 2 3 trihydroxypropyl dihydropteridine triphosphate phosphohydrolase alkaline optimum (EC 3.1.3.1), encoded by fig|287.6630.peg.1719.
- Dihydroneopterin <=> Glycolaldehyde + 6-hydroxymethyl dihydropterin in the cytosol_0. 2 amino 4 hydroxy 6 D erythro 1 2 3 trihydroxypropyl 7 8 dihydropteridine glycolaldehyde lyase (EC 4.1.2.25), encoded by fig|287.6630.peg.641.
- ATP + 6-hydroxymethyl dihydropterin <=> AMP + H+ + 2-Amino-4-hydroxy-6-hydroxymethyl-7-8-dihydropteridinediphosphate in the cytosol_0. ATP 2 amino 4 hydroxy 6 hydroxymethyl 7 8 dihydropteridine 6 pyrophosphotransferase (EC 2.7.6.3), encoded by fig|287.6630.peg.5461 or fig|287.6630.peg.642.

Genes: fig|287.6630.peg.5484, fig|287.6630.peg.1856, fig|287.6630.peg.641, fig|287.6630.peg.3824, fig|287.6630.peg.1570, fig|287.6630.peg.6308, fig|287.6630.peg.5461, fig|287.6630.peg.642, fig|287.6630.peg.1719, fig|287.6630.peg.2102, fig|287.6630.peg.692, fig|287.6630.peg.3726, fig|287.6630.peg.1902

Subsystem: Folate biosynthesis